Pathway: Nitrogen cycle - Rhodococcus sp. M8
KEGG pathway rhmm01310
Organism: Rhodococcus sp. M8 (Prokaryotes > Bacteria > Actinomycetota > Rhodococcus)
The steps and any description are KEGG's general ones. This genome's genes are matched to them by orthology.
Only part of this genome's gene assignments is listed here.
Class: Pathway map

[Dissimilatory nitrate reduction, nitrate => ammonia (module M00530, complete in this genome)]
Step 1: Nitrate => Nitrite. Nitrite + Acceptor + H2O <=> Nitrate + Reduced acceptor (R00798, EC 1.7.99.-). Catalysed by nitrate reductase / nitrite oxidoreductase, beta subunit: narH (ISO16_01485); nitrate reductase gamma subunit: narI (ISO16_01495). Alternatively: Nitrate + Hydroquinone <=> Nitrite + Quinone + H2O (R09497, EC 1.7.5.1). Catalysed by nitrate reductase / nitrite oxidoreductase, beta subunit: narH; nitrate reductase gamma subunit: narI.
Step 2: Nitrite => Ammonia. Ammonia + 3 NAD+ + 2 H2O <=> Nitrite + 3 NADH + 3 H+ (R00787, EC 1.7.1.4). Catalysed by nitrite reductase [NAD(P)H] large subunit: ISO16_03350.

[Modules complete in this genome]
* Dissimilatory nitrate reduction, nitrate => ammonia (M00530)
